Pathway: Biosynthesis of nucleotide sugars - Pantoea anthophila
KEGG pathway pano01250
Organism: Pantoea anthophila (Prokaryotes > Bacteria > Enterobacteria > Pantoea)
The steps and any description are KEGG's general ones. This genome's genes are matched to them by orthology.
Only part of this genome's gene assignments is listed here.
Class: Pathway map

UDP-MurNAc biosynthesis, Fru-6P => UDP-MurNAc (module M00995, complete in this genome):
(1) D-Fructose 6-phosphate => D-Glucosamine 6-phosphate. L-Glutamine + D-Fructose 6-phosphate <=> L-Glutamate + D-Glucosamine 6-phosphate (R00768, EC 2.6.1.16). Catalysed by glutamine---fructose-6-phosphate transaminase (isomerizing): glmS (OJ965_02765).
(2) D-Glucosamine 6-phosphate => alpha-D-Glucosamine 1-phosphate. alpha-D-Glucosamine 1-phosphate <=> D-Glucosamine 6-phosphate (R02060, EC 5.4.2.10). Catalysed by phosphoglucosamine mutase: glmM (OJ965_18775).
(3) alpha-D-Glucosamine 1-phosphate => N-Acetyl-alpha-D-glucosamine 1-phosphate. Acetyl-CoA + alpha-D-Glucosamine 1-phosphate <=> CoA + N-Acetyl-alpha-D-glucosamine 1-phosphate (R05332, EC 2.3.1.157). Catalysed by bifunctional UDP-N-acetylglucosamine pyrophosphorylase / glucosamine-1-phosphate N-acetyltransferase: glmU (OJ965_02770).
(4) N-Acetyl-alpha-D-glucosamine 1-phosphate => UDP-N-acetyl-alpha-D-glucosamine. UTP + N-Acetyl-alpha-D-glucosamine 1-phosphate <=> Diphosphate + UDP-N-acetyl-alpha-D-glucosamine (R00416, EC 2.7.7.23). Catalysed by bifunctional UDP-N-acetylglucosamine pyrophosphorylase / glucosamine-1-phosphate N-acetyltransferase: glmU.
(5) UDP-N-acetyl-alpha-D-glucosamine => UDP-N-acetyl-3-(1-carboxyvinyl)-D-glucosamine. Phosphoenolpyruvate + UDP-N-acetyl-alpha-D-glucosamine <=> UDP-N-acetyl-3-(1-carboxyvinyl)-D-glucosamine + Orthophosphate (R00660, EC 2.5.1.7). Catalysed by UDP-N-acetylglucosamine 1-carboxyvinyltransferase: murA (OJ965_18900).
(6) UDP-N-acetyl-3-(1-carboxyvinyl)-D-glucosamine => UDP-N-acetylmuramate. UDP-N-acetylmuramate + NAD+ <=> UDP-N-acetyl-3-(1-carboxyvinyl)-D-glucosamine + NADH + H+ (R03191, EC 1.3.1.98). Catalysed by UDP-N-acetylmuramate dehydrogenase: murB (OJ965_19855). Alternatively: UDP-N-acetylmuramate + NADP+ <=> UDP-N-acetyl-3-(1-carboxyvinyl)-D-glucosamine + NADPH + H+ (R03192, EC 1.3.1.98). Catalysed by UDP-N-acetylmuramate dehydrogenase: murB.

ADP-LDmanHep biosynthesis, sedoheptulose-7P => ADP-LDmanHep (module M00064, complete in this genome):
(1) Sedoheptulose 7-phosphate <=> D-glycero-beta-D-manno-Heptose 7-phosphate (R05645, EC 5.3.1.28). Catalysed by D-sedoheptulose 7-phosphate isomerase: lpcA (OJ965_16975).
(2) D-glycero-beta-D-manno-Heptose 7-phosphate => D-glycero-beta-D-manno-Heptose 1,7-bisphosphate. ATP + D-glycero-beta-D-manno-Heptose 7-phosphate <=> ADP + D-glycero-beta-D-manno-Heptose 1,7-bisphosphate (R05646, EC 2.7.1.167). Catalysed by D-beta-D-heptose 7-phosphate kinase / D-beta-D-heptose 1-phosphate adenosyltransferase: hldE (OJ965_05640).
(3) D-glycero-beta-D-manno-Heptose 1,7-bisphosphate => D-glycero-beta-D-manno-Heptose 1-phosphate. D-glycero-beta-D-manno-Heptose 1,7-bisphosphate + H2O <=> D-glycero-beta-D-manno-Heptose 1-phosphate + Orthophosphate (R05647, EC 3.1.3.82). Catalysed by D-glycero-D-manno-heptose 1,7-bisphosphate phosphatase: gmhB (OJ965_17175).
(4) D-glycero-beta-D-manno-Heptose 1-phosphate => ADP-D-glycero-beta-D-manno-heptose. ATP + D-glycero-beta-D-manno-Heptose 1-phosphate <=> Diphosphate + ADP-D-glycero-beta-D-manno-heptose (R05644, EC 2.7.7.70). Catalysed by D-beta-D-heptose 7-phosphate kinase / D-beta-D-heptose 1-phosphate adenosyltransferase: hldE.
(5) ADP-D-glycero-beta-D-manno-heptose <=> ADP-L-glycero-beta-D-manno-heptose (R05176, EC 5.1.3.20). Catalysed by ADP-L-glycero-D-manno-heptose 6-epimerase: rfaD (OJ965_03205).

CMP-KDO biosynthesis, ribulose-5P => CMP-KDO (module M00063, complete in this genome):
(1) D-Ribulose 5-phosphate => D-Arabinose 5-phosphate. D-Arabinose 5-phosphate <=> D-Ribulose 5-phosphate (R01530, EC 5.3.1.13). Catalysed by arabinose-5-phosphate isomerase: kdsD (OJ965_18940).
(2) D-Arabinose 5-phosphate => 3-Deoxy-D-manno-octulosonate 8-phosphate. 3-Deoxy-D-manno-octulosonate 8-phosphate + Orthophosphate <=> Phosphoenolpyruvate + D-Arabinose 5-phosphate + H2O (R03254, EC 2.5.1.55). Catalysed by 2-dehydro-3-deoxyphosphooctonate aldolase (KDO 8-P synthase): kdsA (OJ965_13065).
(3) 3-Deoxy-D-manno-octulosonate 8-phosphate => 3-Deoxy-D-manno-octulosonate. 3-Deoxy-D-manno-octulosonate 8-phosphate + H2O <=> 3-Deoxy-D-manno-octulosonate + Orthophosphate (R03350, EC 3.1.3.45). Catalysed by 3-deoxy-D-manno-octulosonate 8-phosphate phosphatase (KDO 8-P phosphatase): kdsC (OJ965_18945).
(4) 3-Deoxy-D-manno-octulosonate => CMP-3-deoxy-D-manno-octulosonate. CTP + 3-Deoxy-D-manno-octulosonate <=> Diphosphate + CMP-3-deoxy-D-manno-octulosonate (R03351, EC 2.7.7.38). Catalysed by 3-deoxy-manno-octulosonate cytidylyltransferase (CMP-KDO synthetase): kdsB (OJ965_14645).

Und-P-alpha-L-Ara4N biosynthesis, UDP-Glc => UDP-L-Ara4FN => Und-P-alpha-L-Ara4N (module M00761, complete in this genome):
(1) UDP-glucose => UDP-glucuronate. UDP-glucose + H2O + 2 NAD+ <=> UDP-glucuronate + 2 NADH + 2 H+ (R00286, EC 1.1.1.22). Catalysed by UDPglucose 6-dehydrogenase: OJ965_10910.
(2) UDP-glucuronate => UDP-L-Ara4O. UDP-glucuronate + NAD+ <=> UDP-L-Ara4O + CO2 + NADH + H+ (R07658, EC 1.1.1.305). Catalysed by UDP-4-amino-4-deoxy-L-arabinose formyltransferase / UDP-glucuronic acid dehydrogenase (UDP-4-keto-hexauronic acid decarboxylating): arnA (OJ965_20760).
(3) UDP-L-Ara4O => UDP-L-Ara4N. UDP-L-Ara4O + L-Glutamate <=> UDP-L-Ara4N + 2-Oxoglutarate (R07659, EC 2.6.1.87). Catalysed by UDP-4-amino-4-deoxy-L-arabinose-oxoglutarate aminotransferase: arnB (OJ965_20770).
(4) UDP-L-Ara4N => UDP-L-Ara4FN. 10-Formyltetrahydrofolate + UDP-L-Ara4N <=> Tetrahydrofolate + UDP-L-Ara4FN (R07660, EC 2.1.2.13). Catalysed by UDP-4-amino-4-deoxy-L-arabinose formyltransferase / UDP-glucuronic acid dehydrogenase (UDP-4-keto-hexauronic acid decarboxylating): arnA.
(5) UDP-L-Ara4FN => Undecaprenyl phosphate alpha-L-Ara4FN. UDP-L-Ara4FN + di-trans,poly-cis-Undecaprenyl phosphate <=> Undecaprenyl phosphate alpha-L-Ara4FN + UDP (R07661, EC 2.4.2.53). Catalysed by undecaprenyl-phosphate 4-deoxy-4-formamido-L-arabinose transferase: arnC (OJ965_20765).
(6) Undecaprenyl phosphate alpha-L-Ara4FN => Undecaprenyl phosphate alpha-L-Ara4N. Undecaprenyl phosphate alpha-L-Ara4FN + H2O <=> Undecaprenyl phosphate alpha-L-Ara4N + Formate (R07662, EC 3.5.1.-). Catalysed by undecaprenyl phosphate-alpha-L-ara4FN deformylase: arnD (OJ965_20755).

dTDP-D-Fuc4NAc biosynthesis, Glc-1P => dTDP-D-Fuc4NAc (module M01025, complete in this genome):
(1) D-Glucose 1-phosphate => dTDP-glucose. dTTP + D-Glucose 1-phosphate <=> Diphosphate + dTDP-glucose (R02328, EC 2.7.7.24). Catalysed by glucose-1-phosphate thymidylyltransferase: rfbA (OJ965_20180).
(2) dTDP-glucose => dTDP-4-oxo-6-deoxy-D-glucose. dTDP-glucose <=> dTDP-4-oxo-6-deoxy-D-glucose + H2O (R06513, EC 4.2.1.46). Catalysed by dTDP-glucose 4,6-dehydratase: rfbB (OJ965_20185).
(3) dTDP-4-oxo-6-deoxy-D-glucose => dTDP-4-amino-4,6-dideoxy-D-galactose. dTDP-4-amino-4,6-dideoxy-D-galactose + 2-Oxoglutarate <=> dTDP-4-oxo-6-deoxy-D-glucose + L-Glutamate (R04438, EC 2.6.1.59). Catalysed by dTDP-4-amino-4,6-dideoxygalactose transaminase: rffA (OJ965_20170).
(4) dTDP-4-amino-4,6-dideoxy-D-galactose => dTDP-4-acetamido-4,6-dideoxy-alpha-D-galactose. Acetyl-CoA + dTDP-4-amino-4,6-dideoxy-D-galactose <=> CoA + dTDP-4-acetamido-4,6-dideoxy-alpha-D-galactose (R10142, EC 2.3.1.210). Catalysed by dTDP-4-amino-4,6-dideoxy-D-galactose acyltransferase: rffC (OJ965_20175).

UDP-Glc biosynthesis, Glc => UDP-Glc (module M00549, complete in this genome):
(1) alpha-D-Glucose => alpha-D-Glucose 6-phosphate. ATP + alpha-D-Glucose <=> ADP + alpha-D-Glucose 6-phosphate (R01786, EC 2.7.1.2). Catalysed by glucokinase: glk (OJ965_07860).
(2) alpha-D-Glucose 6-phosphate => D-Glucose 1-phosphate. D-Glucose 1-phosphate <=> alpha-D-Glucose 6-phosphate (R00959, EC 5.4.2.2). Catalysed by phosphoglucomutase: pgm (OJ965_15700).
(3) D-Glucose 1-phosphate => UDP-glucose. UTP + D-Glucose 1-phosphate <=> Diphosphate + UDP-glucose (R00289, EC 2.7.7.9). Catalysed by UTP--glucose-1-phosphate uridylyltransferase: galF (OJ965_09080), galU (OJ965_10905).

UDP-Gal biosynthesis, Gal => UDP-Gal (module M00554, complete in this genome):
(1) alpha-D-Galactose => alpha-D-Galactose 1-phosphate. ATP + alpha-D-Galactose <=> ADP + alpha-D-Galactose 1-phosphate (R01092, EC 2.7.1.6). Catalysed by galactokinase: galK (OJ965_15465).
(2) alpha-D-Galactose 1-phosphate => UDP-alpha-D-galactose. UDP-glucose + alpha-D-Galactose 1-phosphate <=> D-Glucose 1-phosphate + UDP-alpha-D-galactose (R00955, EC 2.7.7.12). Catalysed by UDPglucose--hexose-1-phosphate uridylyltransferase: galT (OJ965_15460).

UDP-ManNAcA biosynthesis, UDP-GlcNAc => UDP-ManNAcA (module M01014, complete in this genome):
(1) UDP-N-acetyl-alpha-D-glucosamine <=> UDP-N-acetyl-D-mannosamine (R00420, EC 5.1.3.14). Catalysed by UDP-N-acetylglucosamine 2-epimerase (non-hydrolysing): wecB (OJ965_20195).
(2) UDP-N-acetyl-D-mannosamine => UDP-N-acetyl-D-mannosaminouronate. UDP-N-acetyl-D-mannosamine + 2 NAD+ + H2O <=> UDP-N-acetyl-D-mannosaminouronate + 2 NADH + 2 H+ (R03317, EC 1.1.1.336). Catalysed by UDP-N-acetyl-D-mannosaminuronic acid dehydrogenase: wecC (OJ965_20190).

UDP-Galf biosynthesis, UDP-Glc => UDP-Galf (module M01004, complete in this genome):
(1) UDP-glucose <=> UDP-alpha-D-galactose (R00291, EC 5.1.3.2). Catalysed by UDP-glucose 4-epimerase: galE (OJ965_09085).
(2) UDP-alpha-D-galactose <=> UDP-alpha-D-galactofuranose (R00505, EC 5.4.99.9). Catalysed by UDP-galactopyranose mutase: OJ965_16005.

GDP-DDmanHep biosynthesis, sedoheptulose-7P => GDP-DDmanHep (module M01028, partly present):
(1) Sedoheptulose 7-phosphate <=> D-glycero-alpha-D-manno-Heptose 7-phosphate (R09769, EC 5.3.1.28). Catalysed by D-sedoheptulose 7-phosphate isomerase: lpcA.
(2) D-glycero-alpha-D-manno-Heptose 7-phosphate => D-glycero-alpha-D-manno-Heptose 1,7-bisphosphate. Reaction R09770.
(3) D-glycero-alpha-D-manno-Heptose 1,7-bisphosphate => D-glycero-alpha-D-manno-Heptose 1-phosphate. D-glycero-alpha-D-manno-Heptose 1,7-bisphosphate + H2O <=> D-glycero-alpha-D-manno-Heptose 1-phosphate + Orthophosphate (R09771, EC 3.1.3.83). Catalysed by D-glycero-D-manno-heptose 1,7-bisphosphate phosphatase: gmhB.
(4) D-glycero-alpha-D-manno-Heptose 1-phosphate => GDP-D-glycero-alpha-D-manno-heptose. Reaction R09772.

Further reactions:
  D-Fructose 6-phosphate <=> D-Mannose 6-phosphate. D-Mannose 6-phosphate <=> D-Fructose 6-phosphate (R00772, EC 5.3.1.8). Catalysed by mannose-6-phosphate isomerase: manA (OJ965_12200).
  1,6-Anhydro-N-acetyl-beta-muramate => N-Acetylmuramic acid 6-phosphate. ATP + 1,6-Anhydro-N-acetyl-beta-muramate + H2O <=> ADP + N-Acetylmuramic acid 6-phosphate (R12755, EC 2.7.1.170). Catalysed by anhydro-N-acetylmuramic acid kinase: anmK (OJ965_12520).
  UDP-glucuronate <=> UDP-D-galacturonate (R01385, EC 5.1.3.6). Catalysed by UDP-glucuronate 4-epimerase: OJ965_10915.
  D-Glucose 1-phosphate => ADP-glucose. ATP + D-Glucose 1-phosphate <=> Diphosphate + ADP-glucose (R00948, EC 2.7.7.27). Catalysed by glucose-1-phosphate adenylyltransferase: glgC (OJ965_04205).
  alpha-D-Glucose 6-phosphate <=> D-Fructose 6-phosphate (R13199, EC 5.3.1.9). Catalysed by glucose-6-phosphate isomerase: pgi (OJ965_19640).
  UDP-L-arabinose <=> UDP-L-arabinofuranose (R09009, EC 5.4.99.9). Catalysed by UDP-galactopyranose mutase: OJ965_16005.
  D-Fructose => D-Fructose 6-phosphate. ATP + D-Fructose <=> ADP + D-Fructose 6-phosphate (R00760, EC 2.7.1.4). Catalysed by fructokinase: mak (OJ965_16680), OJ965_21100.

Modules complete in this genome:
  CMP-KDO biosynthesis, ribulose-5P => CMP-KDO (M00063)
  ADP-LDmanHep biosynthesis, sedoheptulose-7P => ADP-LDmanHep (M00064)
  UDP-Glc biosynthesis, Glc => UDP-Glc (M00549)
  Und-P-alpha-L-Ara4N biosynthesis, UDP-Glc => UDP-L-Ara4FN => Und-P-alpha-L-Ara4N (M00761)
  UDP-Gal biosynthesis, Gal => UDP-Gal (M00554)
  UDP-GlcNAc biosynthesis, prokaryotes, Fru-6P => UDP-GlcNAc (M00909)
  UDP-MurNAc biosynthesis, Fru-6P => UDP-MurNAc (M00995)
  UDP-GlcA/GalA biosynthesis, UDP-Glc => UDP-GlcA => UDP-GalA (M00999)
  UDP-ManNAcA biosynthesis, UDP-GlcNAc => UDP-ManNAcA (M01014)
  UDP-Galf biosynthesis, UDP-Glc => UDP-Galf (M01004)
  dTDP-D-Fuc4NAc biosynthesis, Glc-1P => dTDP-D-Fuc4NAc (M01025)
